Path2Models BMID000000142073: Lysine biosynthesis
Organism: Lactococcus lactis subsp. cremoris (strain NZ9000)
14 reactions and 12 genes.
The model assigns no subsystems; reactions are grouped by the KEGG pathway of their KEGG reaction, so a group may be only a fragment of its pathway. Arrows are two-way because the pipeline did not curate directions.

1. ATP:L-aspartate 4-phosphotransferase (MNXR861_i), EC 2.7.2.4
   ATP + L-aspartate(1-) <=> 4-phosphonato-L-aspartic acid(2-) + ADP  (intracellular)
   Genes: LLNZ_09370

2. L-Aspartate-4-semialdehyde:NADP+ oxidoreductase (phosphorylating) (MNXR832_i), EC 1.2.1.11
   H(+) + 4-phosphonato-L-aspartic acid(2-) + NADPH <=> L-aspartate 4-semialdehyde + NADP(+) + phosphate  (intracellular)
   Genes: LLNZ_04480

3. L-Homoserine:NAD+ oxidoreductase (MNXR3044_i), EC 1.1.1.3
   H(+) + NADH(2-) + L-aspartate 4-semialdehyde <=> L-homoserine zwitterion + NAD(+)  (intracellular)
   Genes: LLNZ_06890

4. L-homoserine:NADP+ oxidoreductase (MNXR3045_i), EC 1.1.1.3
   H(+) + L-aspartate 4-semialdehyde + NADPH <=> L-homoserine zwitterion + NADP(+)  (intracellular)
   Genes: LLNZ_06890

5. 2,3,4,5-Tetrahydrodipicolinate:NADP+ oxidoreductase (MNXR1556_i), EC 1.3.1.26
   H(+) + NADPH + (S)-2,3-dihydrodipicolinate <=> (S)-2,3,4,5-tetrahydrodipicolinate(2-) + NADP(+)  (intracellular)
   Genes: LLNZ_04835

6. 2,3,4,5-Tetrahydrodipicolinate:NAD+ oxidoreductase (MNXR15595_i), EC 1.3.1.26
   H(+) + NADH(2-) + (S)-2,3-dihydrodipicolinate <=> (S)-2,3,4,5-tetrahydrodipicolinate(2-) + NAD(+)  (intracellular)
   Genes: LLNZ_04835

7. Succinyl-CoA:2,3,4,5-tetrahydropyridine-2,6-dicarboxylate N-succinyltransferase (MNXR5036_i), EC 2.3.1.117
   H2O + (S)-2,3,4,5-tetrahydrodipicolinate(2-) + succinyl-CoA(5-) <=> CoA + L-2-succinylamino-6-oxoheptanedioate(3-)  (intracellular)
   Genes: LLNZ_01530

8. L-aspartate-4-semialdehyde hydro-lyase [adding pyruvate and cyclizing; (2S,4S)-4-hydroxy-2,3,4,5-tetrahydrodipicolinate-forming] (MNXR61396_i), EC 4.3.3.-, 4.3.3.7
   pyruvate + L-aspartate 4-semialdehyde <=> H(+) + H2O + (4S)-4-hydroxy-2,3,4,5-tetrahydro-(2S)-dipicolinate  (intracellular)
   Genes: LLNZ_04500

9. UDP-N-acetylmuramoyl-L-alanyl-D-glutamyl-meso-2,6-diaminoheptanedioate:D-alanyl-D-alanine ligase(ADP-forming) (MNXR5251_i), EC 6.3.2.10, 6.3.2.15
   H(+) + UDP-N-acetylmuramoyl-L-alanyl-D-glutamyl-6-carboxy-L-lysyl-D-alanyl-D-alanine + ADP + phosphate <=> UDP-N-acetylmuramoyl-L-alanyl-D-gamma-glutamyl-meso-2,6-diaminoheptanedioate(4-) + ATP + D-alanyl-D-alanine  (intracellular)
   Genes: LLNZ_01890

10. UDP-N-acetylmuramoyl-L-alanyl-D-glutamate:(L)-meso-2,6-diaminoheptanedioate gamma-ligase (ADP-forming) (MNXR5186_i), EC 6.3.2.13
   H(+) + UDP-N-acetylmuramoyl-L-alanyl-D-gamma-glutamyl-meso-2,6-diaminoheptanedioate(4-) + ADP + phosphate <=> ATP + meso-2,6-diaminopimelic acid dizwitterion + UDP-N-acetylmuramoyl-L-alanyl-D-glutamate(4-)  (intracellular)
   Genes: LLNZ_07550

11. meso-2,6-diaminoheptanedioate carboxy-lyase (L-lysine-forming) (MNXR1430_i), EC 4.1.1.20
   H(+) + meso-2,6-diaminopimelic acid dizwitterion <=> CO(2) + L-lysinium(1+)  (intracellular)
   Genes: LLNZ_06100

12. R04467 (MNXR36038_i), EC 2.6.1.-
   (S)-2-acetamido-6-oxopimelate(2-) + L-glutamate <=> N-acetyl-LL-2,6-diaminopimelate(1-) + 2-oxoglutarate  (intracellular)
   Genes: LLNZ_00330

13. N6-Acetyl-LL-2,6-diaminoheptanedioate amidohydrolase (MNXR6536_i), EC 3.5.1.47
   acetate + (2S,6S)-2,6-diaminopimelic acid dizwitterion <=> N-acetyl-LL-2,6-diaminopimelate(1-) + H2O  (intracellular)
   Genes: LLNZ_01535

14. 2-Hydroxybutane-1,2,4-tricarboxylate hydro-lyase (MNXR3441_i), EC 4.2.1.114, 4.2.1.36, 4.2.1.79
   H2O + but-1-ene-1,2,4-tricarboxylate <=> (2R)-homocitrate  (intracellular)
   Genes: LLNZ_03285